# Cardiolipin Biosynthesis CL(20:2(11Z,14Z)/20:5(5Z,8Z,11Z,14Z,17Z)/22:5(4Z,7Z,10Z,13Z,16Z)/18:2(9Z,12Z)) (SMP0337572)

Organism: Mus musculus
Category: Metabolite Pathway / Metabolic

## Summary
Cardiolipin (CL) is an important component of the inner mitochondrial membrane where it constitutes about 20% of the total lipid composition. It is essential for the optimal function of numerous enzymes that are involved in mitochondrial energy metabolism (Wikipedia). Cardiolipin biosynthesis occurs mainly in the mitochondria, but there also exists an alternative synthesis route for CDP-diacylglycerol that takes place in the endoplasmic reticulum. This second route may supplement this pathway. All membrane-localized enzymes are coloured dark green in the image. First, dihydroxyacetone phosphate (or glycerone phosphate) from glycolysis is used by the cytosolic enzyme glycerol-3-phosphate dehydrogenase [NAD(+)] to synthesize sn-glycerol 3-phosphate. Second, the mitochondrial outer membrane enzyme glycerol-3-phosphate acyltransferase esterifies an acyl-group to the sn-1 position of sn-glycerol 3-phosphate to form 1-acyl-sn-glycerol 3-phosphate (lysophosphatidic acid or LPA). Third, the enzyme 1-acyl-sn-glycerol-3-phosphate acyltransferase converts LPA into phosphatidic acid (PA or 1,2-diacyl-sn-glycerol 3-phosphate) by esterifying an acyl-group to the sn-2 position of the glycerol backbone. PA is then transferred to the inner mitochondrial membrane to continue cardiolipin synthesis. Fourth, magnesium-dependent phosphatidate cytidylyltransferase catalyzes the conversion of PA into CDP-diacylglycerol. Fifth, CDP-diacylglycerol--glycerol-3-phosphate 3-phosphatidyltransferase synthesizes phosphatidylglycerophosphate (PGP). Sixth, phosphatidylglycerophosphatase and protein-tyrosine phosphatase dephosphorylates PGP to form phosphatidylglycerol (PG). Last, cardiolipin synthase catalyzes the synthesis of cardiolipin by transferring a phosphatidyl group from a second CDP-diacylglycerol to PG. It requires a divalent metal cation cofactor.

## References
PMID 3027100, PMID 3755721, PMID 3015943, PMID 1721057, PMID 16682971, PMID 16141072